Styrene degradation - Bacillus thuringiensis HD-771
KEGG pathway bti00643
Organism: Bacillus thuringiensis HD-771 (Prokaryotes > Bacteria > Bacilli > Bacillus)
Derived from the reference map by orthology, which does not show that the pathway is active here.
Class: Metabolism > Xenobiotics biodegradation and metabolism

## Reactions
- Homogentisate => 4-Maleylacetoacetate. Homogentisate + Oxygen <=> 4-Maleylacetoacetate (R02519, EC 1.13.11.5). Catalysed by homogentisate 1,2-dioxygenase: BTG_19780.
- Acrylamide => Acrylic acid. Acrylic acid + Ammonia <=> Acrylamide + H2O (R05551, EC 3.5.1.4). Catalysed by amidase: BTG_06750, BTG_09650, BTG_10335.
- 3-Vinylcatechol => 2-Hydroxy-6-oxoocta-2,4,7-trienoate. 3-Vinylcatechol + Oxygen <=> 2-Hydroxy-6-oxoocta-2,4,7-trienoate (R05404, EC 1.13.11.2). Catalysed by catechol 2,3-dioxygenase: BTG_01780, BTG_27285.
- 2-Phenylacetamide => Phenylacetic acid. 2-Phenylacetamide + H2O <=> Phenylacetic acid + Ammonia (R02540, EC 3.5.1.4). Catalysed by amidase: BTG_06750, BTG_09650, BTG_10335.

## Compounds on the reference map, across all species
Fumarate; Acetoacetate; (S)-Lactate; Acrylic acid; Homogentisate; 2-Hydroxy-2,4-pentadienoate; Phenylacetaldehyde; Lactoyl-CoA; Propenoyl-CoA; 4-Maleylacetoacetate; 4-Fumarylacetoacetate; Acrylamide; Acrylonitrile; 2-Phenylacetamide; 3-Hydroxyphenylacetate; 2-Hydroxyphenylacetate; Styrene; Styrene-cis-2,3-dihydrodiol; 3-Vinylcatechol; Phenylacetic acid; 2-Hydroxy-6-oxoocta-2,4,7-trienoate; Phenylacetonitrile; (Z)-Phenylacetaldehyde oxime; (S)-2-Phenyloxirane

## Related pathways
- Citrate cycle (TCA cycle); Phenylalanine metabolism; Benzoate degradation; Pyruvate metabolism; Propanoate metabolism
